Transport in Pseudomonas aeruginosa PAO1
Subsystem of Pseudomonas_aeruginosa_PAO1_SEED_model (cdanielmachado/carveme_paper), a genome-scale metabolic model of Pseudomonas aeruginosa PAO1. It holds 154 reactions and 228 genes.
The model file names no subsystems; reactions are grouped by the subsystem or pathway that their identifiers have in BiGG, VMH, KEGG or MetaCyc, so a group may be only a fragment of its pathway.

reaction | equation | compartment | EC | gene rule | PMID
rxn05561_c0: Transport of dicarboxylates extracellular | H+ [extracellular_0] + Fumarate [extracellular_0] <-> H+ [cytosol_0] + Fumarate [cytosol_0] | several | 2.A.56.-.- | (PA5167 or PA4616 or PA3779 or PA0884) or (dctA or PA0119) | -
rxn10152_c0: Fumarate transport via proton symport (2 H) | 2 H+ [extracellular_0] + Fumarate [extracellular_0] <-> 2 H+ [cytosol_0] + Fumarate [cytosol_0] | several | - | dctA | -
rxn05625_c0: nitrite transport in via proton symport reversible | H+ [extracellular_0] + Nitrite [extracellular_0] <-> H+ [cytosol_0] + Nitrite [cytosol_0] | several | - | nasA | -
rxn10121_c0: Nitrate reductase (Menaquinol-8) | 2 H+ [cytosol_0] + Nitrate [cytosol_0] + Menaquinol 8 [cytosol_0] <-> H2O [cytosol_0] + 2 H+ [extracellular_0] + Nitrite [cytosol_0] + Menaquinone 8 [cytosol_0] | several | - | nirB or (narG and narH and narJ and narI) or napA | -
rxn05667_c0: Urea transport via facilitate diffusion | Urea [extracellular_0] <-> Urea [cytosol_0] | several | - | PA1497 or PA3362 | -
rxn10118_c0: hydrogenase (ubiquinone-8: 2 protons) | 2 H+ [cytosol_0] + H2 [cytosol_0] + Ubiquinone-8 [cytosol_0] -> 2 H+ [extracellular_0] + Ubiquinol-8 [cytosol_0] | several | 1.18.99.1 | unknown genes and cioA and unknown genes | -
rxn05654_c0: Transport of succinate extracellular | Succinate [extracellular_0] + H+ [extracellular_0] <-> Succinate [cytosol_0] + H+ [cytosol_0] | several | 2.A.56.-.- | (PA0884 or PA3779 or PA4616 or PA5167) or (PA0119 or dctA) | -
rxn10154_c0: succinate transport via proton symport (2 H) | Succinate [extracellular_0] + 2 H+ [extracellular_0] <-> Succinate [cytosol_0] + 2 H+ [cytosol_0] | several | - | dctA | -
rxn05614_c0: L-methionine R-oxide transport via ABC system | H2O [cytosol_0] + ATP [cytosol_0] + L-methionine R-oxide [extracellular_0] -> ADP [cytosol_0] + Phosphate [cytosol_0] + H+ [cytosol_0] + L-methionine R-oxide [cytosol_0] | several | - | (PA5504 or PA2351) and (PA2349 or PA3931 or PA5505) and unknown gene | -
rxn10344_c0: Lead (Pb+2) ABC transporter | H2O [cytosol_0] + ATP [cytosol_0] + Pb [cytosol_0] -> ADP [cytosol_0] + Phosphate [cytosol_0] + H+ [cytosol_0] + Pb [extracellular_0] | several | - | PA3920 or PA3690 | -
rxn05542_c0: oligopeptide transporting ATPase | H2O [cytosol_0] + ATP [cytosol_0] + L-alanylglycine [extracellular_0] -> ADP [cytosol_0] + Phosphate [cytosol_0] + H+ [cytosol_0] + L-alanylglycine [cytosol_0] | several | 3.6.3.23, 3.A.1.5.- | PA5317 or PA4496 or PA4500 or PA4502 or PA4497 | -
rxn05545_c0: Dipeptide transport via ABC system (ala-thr) | H2O [cytosol_0] + ATP [cytosol_0] + ala-L-Thr-L [extracellular_0] -> ADP [cytosol_0] + Phosphate [cytosol_0] + H+ [cytosol_0] + ala-L-Thr-L [cytosol_0] | several | 3.A.1.5.- | PA4500 or PA4496 or PA5317 or PA4497 or PA4502 | -
rxn11268_c0: phosphate ABC transporter permease protein | PPi [cytosol_0] + H+ [cytosol_0] -> PPi [extracellular_0] + H+ [extracellular_0] | several | - | PA5207 or (PA4292 or PA0450) | -
rxn05541_c0: Dipeptide transport via ABC system (ala-glu) | H2O [cytosol_0] + ATP [cytosol_0] + ala-L-glu-L [extracellular_0] -> ADP [cytosol_0] + Phosphate [cytosol_0] + H+ [cytosol_0] + ala-L-glu-L [cytosol_0] | several | 3.A.1.5.- | PA4497 or PA4502 or PA4500 or PA5317 or PA4496 | -
rxn05647_c0: salicin transport via PEP:Pyr PTS | Phosphoenolpyruvate [cytosol_0] + Salicin [extracellular_0] <-> Pyruvate [cytosol_0] + Salicin-6P [cytosol_0] | several | - | unknown genes and (PA3760 or fruI) and unknown genes | -
rxn05569_c0: D-glucosamine transport via PEP:Pyr PTS | Phosphoenolpyruvate [cytosol_0] + GLUM [extracellular_0] <-> Pyruvate [cytosol_0] + D-Glucosamine phosphate [cytosol_0] | several | - | (fruI or PA3760) and unknown gene | -
rxn05560_c0: D-fructose transport via PEP:Pyr PTS | Phosphoenolpyruvate [cytosol_0] + D-Fructose [extracellular_0] <-> Pyruvate [cytosol_0] + D-fructose-1-phosphate [cytosol_0] | several | - | unknown gene and fruA and fruA and fruI and (fruI or PA3760) | -
rxn05617_c0: mannitol transport via PEP:Pyr PTS | Phosphoenolpyruvate [cytosol_0] + D-Mannitol [extracellular_0] <-> Pyruvate [cytosol_0] + D-mannitol-1-phosphate [cytosol_0] | several | - | (PA3760 or fruI) and unknown genes | -
rxn05607_c0: maltose transport via PEP:Pyr PTS | Phosphoenolpyruvate [cytosol_0] + Maltose [extracellular_0] <-> Pyruvate [cytosol_0] + maltose-6-phosphate [cytosol_0] | several | - | unknown genes and (PA3760 or fruI) and unknown gene | -
rxn05655_c0: sucrose transport via PEP:Pyr PTS | Phosphoenolpyruvate [cytosol_0] + Sucrose [extracellular_0] <-> Pyruvate [cytosol_0] + 6-Phosphosucrose [cytosol_0] | several | - | (fruI or PA3760) and unknown genes | -
rxn05567_c0: Galactitol transport via PEP:Pyr PTS | Phosphoenolpyruvate [cytosol_0] + Dulcose [extracellular_0] <-> Pyruvate [cytosol_0] + Galactitol 1-phosphate [cytosol_0] | several | - | unknown genes and (fruI or PA3760) | -
rxn05485_c0: N-Acetyl-D-glucosamine transport via PEP:Pyr PTS | Phosphoenolpyruvate [cytosol_0] + N-Acetyl-D-glucosamine [extracellular_0] <-> Pyruvate [cytosol_0] + N-Acetyl-D-glucosamine 6-phosphate [cytosol_0] | several | - | PA3761 and unknown gene and PA3761 and (fruI or PA3760) | -
rxn05501_c0: arbutin transport via PEP:Pyr PTS | Phosphoenolpyruvate [cytosol_0] + Ursin [extracellular_0] <-> Pyruvate [cytosol_0] + Arbutin-6P [cytosol_0] | several | - | unknown genes and (fruI or PA3760) | -
rxn10184_c0: D-sorbitol transport via PEP:Pyr PTS | Phosphoenolpyruvate [cytosol_0] + Sorbitol [extracellular_0] <-> Pyruvate [cytosol_0] + Sorbitol 6-phosphate [cytosol_0] | several | - | unknown gene and (PA3760 or fruI) and unknown genes | -
rxn05610_c0: D-mannose transport via PEP:Pyr PTS | Phosphoenolpyruvate [cytosol_0] + D-Mannose [extracellular_0] <-> Pyruvate [cytosol_0] + D-mannose-6-phosphate [cytosol_0] | several | - | unknown genes and (PA3760 or fruI) and unknown gene | -
rxn05226_c0: D glucose transport via PEP Pyr PTS | D-Glucose [extracellular_0] + Phosphoenolpyruvate [cytosol_0] <-> Pyruvate [cytosol_0] + D-glucose-6-phosphate [cytosol_0] | several | - | (unknown gene and PA3760 and unknown gene) or (PA3760 and (fruI or PA3760) and unknown genes | -
rxn02005_c0: trehalose transport via PEP:Pyr PTS | Phosphoenolpyruvate [cytosol_0] + TRHL [extracellular_0] <-> Pyruvate [cytosol_0] + Trehalose 6-phosphate [cytosol_0] | several | - | unknown genes and (fruI or PA3760) | -
rxn05516_c0: Cadmium translocating P type ATPase | H2O [cytosol_0] + ATP [cytosol_0] + Cd2+ [cytosol_0] -> ADP [cytosol_0] + Phosphate [cytosol_0] + H+ [cytosol_0] + Cd2+ [extracellular_0] | several | 3.6.3.3, 3.6.3.46, 3.A.3.-.- | PA3690 or PA3920 | -
rxn05517_c0: cadminum transport out via antiport | H+ [extracellular_0] + K+ [extracellular_0] + Cd2+ [cytosol_0] <-> H+ [cytosol_0] + K+ [cytosol_0] + Cd2+ [extracellular_0] | several | - | PA0397 or PA1297 | -
rxn10147_c0: Cob(1)alamin transport via ABC system | H2O [cytosol_0] + ATP [cytosol_0] + Cbl [extracellular_0] -> ADP [cytosol_0] + Phosphate [cytosol_0] + H+ [cytosol_0] + Cbl [cytosol_0] | several | 3.6.3.33 | unknown gene and (PA1271 or PA0434) and unknown gene and PA4045 | -
rxn05319_c0: H2Ot5 | H2O [cytosol_0] -> H2O [extracellular_0] | several | - | unknown gene | -
rxn05298_c0: Na plus glutamate symport | L-Glutamate [extracellular_0] + Na+ [extracellular_0] <-> L-Glutamate [cytosol_0] + Na+ [cytosol_0] | several | - | gltS | -
rxn05297_c0: GLUt2 | L-Glutamate [extracellular_0] + H+ [extracellular_0] <-> L-Glutamate [cytosol_0] + H+ [cytosol_0] | several | - | gltP | -
rxn10116_c0: Glucose dehydrogenase (ubiquinone-8 as acceptor) | H2O [cytosol_0] + D-Glucose [cytosol_0] + Ubiquinone-8 [extracellular_0] -> H+ [cytosol_0] + GLCN [cytosol_0] + Ubiquinol-8 [extracellular_0] | several | - | PA1112 or gcd | -
rxn05578_c0: glycerol-3-phosphate transport in via proton symport | H+ [extracellular_0] + Glycerol-3-phosphate [extracellular_0] <-> H+ [cytosol_0] + Glycerol-3-phosphate [cytosol_0] | several | - | glpT or PA1569 | -
rxn10125_c0: NAD(P) transhydrogenase | NADH [cytosol_0] + NADP [cytosol_0] + 2 H+ [extracellular_0] <-> NAD [cytosol_0] + NADPH [cytosol_0] + 2 H+ [cytosol_0] | several | 1.6.1.1 | (pntB and (pntAA or pntAB)) or (sth or sth) | -
rxn05161_c0: nonpolar amino acid transporting ATPase | H2O [cytosol_0] + ATP [cytosol_0] + L-Leucine [extracellular_0] -> ADP [cytosol_0] + Phosphate [cytosol_0] + H+ [cytosol_0] + L-Leucine [cytosol_0] | several | 3.6.3.22 | (braG or PA4909) or PA4913 or (braE or PA4911) or (PA4910 or braF) or (braD or PA4912) or braC | -
rxn05243_c0: Branched chain amino acid:H+ symporter (Leucine) | H+ [extracellular_0] + L-Leucine [extracellular_0] <-> H+ [cytosol_0] + L-Leucine [cytosol_0] | several | - | braB or braZ | -
rxn05539_c0: oligopeptide transporting ATPase | H2O [cytosol_0] + ATP [cytosol_0] + Cys-Gly [extracellular_0] -> ADP [cytosol_0] + Phosphate [cytosol_0] + H+ [cytosol_0] + Cys-Gly [cytosol_0] | several | 3.6.3.23, 3.A.1.5.- | PA4502 or PA4497 or PA5317 or PA4496 or PA4500 | -
rxn12405_c0: transport of (r)-3-hydroxybutanoate [extraorganism-cytosol](passive) | (R)-3-Hydroxybutanoate [extracellular_0] <-> (R)-3-Hydroxybutanoate [cytosol_0] | several | - | PA2004 | -
rxn05466_c0: Ammonia transport via diffusion | NH3 [extracellular_0] <-> NH3 [cytosol_0] | several | - | amtB or amtB or PA3039 | -
rxn10131_c0: arginine/ornithine antiporter | L-Arginine [extracellular_0] + Ornithine [cytosol_0] <-> L-Arginine [cytosol_0] + Ornithine [extracellular_0] | several | - | arcD | -
rxn05303_c0: ARGt2 | L-Arginine [extracellular_0] + H+ [extracellular_0] <-> L-Arginine [cytosol_0] + H+ [cytosol_0] | several | - | PA4981 | -
rxn05585_c0: hexanesulfonate transport via ABC system | H2O [cytosol_0] + ATP [cytosol_0] + hexanesulfonate [extracellular_0] -> ADP [cytosol_0] + Phosphate [cytosol_0] + H+ [cytosol_0] + hexanesulfonate [cytosol_0] | several | - | (PA0185 or PA3443 or PA3448) and (PA0184 or PA3447 or PA3442) and (PA2596 or PA2594 or PA3445 or PA3449 or PA2599 or PA0186 or PA2595) | -
rxn05555_c0: iron (II) transport via ABC system | H2O [cytosol_0] + ATP [cytosol_0] + Fe2+ [extracellular_0] -> ADP [cytosol_0] + Phosphate [cytosol_0] + H+ [cytosol_0] + Fe2+ [cytosol_0] | several | - | PA4358 | -
rxn12432_c0: transport of malonate [extraorganism-cytosol](secondary symport) | Malonate [extracellular_0] + Na+ [extracellular_0] <-> Malonate [cytosol_0] + Na+ [cytosol_0] | several | - | PA0216 and PA0215 | -
rxn10181_c0: NMN permease | Nicotinamide ribonucleotide [extracellular_0] <-> Nicotinamide ribonucleotide [cytosol_0] | several | - | PA1958 | -
rxn05535_c0: oligopeptide transporting ATPase | H2O [cytosol_0] + ATP [cytosol_0] + Gly-Met [extracellular_0] -> ADP [cytosol_0] + Phosphate [cytosol_0] + H+ [cytosol_0] + Gly-Met [cytosol_0] | several | 3.6.3.23, 3.A.1.5.- | PA4497 or PA4502 or PA4500 or PA5317 or PA4496 | -
rxn05145_c0: phosphate transporting ATPase | H2O [cytosol_0] + ATP [cytosol_0] + Phosphate [extracellular_0] <-> ADP [cytosol_0] + 2 Phosphate [cytosol_0] + H+ [cytosol_0] | several | 3.6.3.27, 3.A.1.7.-, 7.3.2.1 | pstB and pstA and pstS and pstC | -
rxn05564_c0: Proline specific permease | H+ [extracellular_0] + GABA [extracellular_0] <-> H+ [cytosol_0] + GABA [cytosol_0] | several | - | gabP | -
rxn05219_c0: nonpolar amino acid transporting ATPase | H2O [cytosol_0] + ATP [cytosol_0] + L-Methionine [extracellular_0] -> ADP [cytosol_0] + Phosphate [cytosol_0] + L-Methionine [cytosol_0] + H+ [cytosol_0] | several | 3.6.3.22 | (PA2351 or PA5504) and (PA5505 or PA3931 or PA2349) and unknown gene | -
rxn10113_c0: cytochrome oxidase bo3 (ubiquinol-8: 2.5 protons) | 0.5 O2 [cytosol_0] + 2.5 H+ [cytosol_0] + Ubiquinol-8 [cytosol_0] -> H2O [cytosol_0] + 2.5 H+ [extracellular_0] + Ubiquinone-8 [cytosol_0] | several | - | (cyoA or cyoA) or (cyoC or cyoC) or (cyoD or cyoD) or (cyoB or cyoB) or (cioB and cioA) or unknown genes and sdhC and unknown genes and PA4430 and unknown genes and PA4431 and unknown genes | -
rxn05211_c0: Transport of citrate extracellular | H+ [extracellular_0] + Citrate [extracellular_0] <-> H+ [cytosol_0] + Citrate [cytosol_0] | several | 2.A.1.6.- | PA5468 or citA or citA | -
rxn10162_c0: Hexadecanoate transport via proton symport | H+ [extracellular_0] + Palmitate [extracellular_0] <-> H+ [cytosol_0] + Palmitate [cytosol_0] | several | - | PA1288 or PA4589 or PA1764 | -
rxn05164_c0: ATP phosphohydrolase polar amino acid importing | H2O [cytosol_0] + ATP [cytosol_0] + L-Histidine [extracellular_0] -> ADP [cytosol_0] + Phosphate [cytosol_0] + H+ [cytosol_0] + L-Histidine [cytosol_0] | several | 3.6.3.21 | hisJ or hisQ or hisP or (aotM or hisM) | -
rxn05533_c0: oligopeptide transporting ATPase | H2O [cytosol_0] + ATP [cytosol_0] + ala-L-asp-L [extracellular_0] -> ADP [cytosol_0] + Phosphate [cytosol_0] + H+ [cytosol_0] + ala-L-asp-L [cytosol_0] | several | 3.6.3.23, 3.A.1.5.- | PA4502 or PA4497 or PA5317 or PA4496 or PA4500 | -
rxn05244_c0: Branched chain amino acid:H+ symporter (Isoleucine) | H+ [extracellular_0] + L-Isoleucine [extracellular_0] <-> H+ [cytosol_0] + L-Isoleucine [cytosol_0] | several | - | braB or braZ | -
rxn05552_c0: ethanesulfonate transport via ABC system | H2O [cytosol_0] + ATP [cytosol_0] + ethanesulfonate [extracellular_0] -> ADP [cytosol_0] + Phosphate [cytosol_0] + H+ [cytosol_0] + ethanesulfonate [cytosol_0] | several | - | (PA0184 or PA3442 or PA3447) and (PA3445 or PA2594 or PA3449 or PA2596 or PA2599 or PA0186 or PA2595) and (PA0185 or PA3443 or PA3448) | -
rxn05172_c0: ATP phosphohydrolase taurine importing | H2O [cytosol_0] + ATP [cytosol_0] + Taurine [extracellular_0] -> ADP [cytosol_0] + Phosphate [cytosol_0] + H+ [cytosol_0] + Taurine [cytosol_0] | several | 3.6.3.36, 3.A.1.17.- | ((PA3442 or PA3447 or PA0184) and (PA2596 or PA3449 or PA2594 or PA3445 or PA2595 or PA2599 or PA0186) and (PA0185 or PA3443 or PA3448)) or PA3513 or (PA2308 or PA3937) or (PA3938 or PA2309) or (PA2307 or PA3936) | -
rxn12850_c0: Gly-Phe ABC transporters | H2O [cytosol_0] + ATP [cytosol_0] + Gly-Phe [extracellular_0] -> ADP [cytosol_0] + Phosphate [cytosol_0] + H+ [cytosol_0] + Gly-Phe [cytosol_0] | several | 3.A.1.5.- | PA4500 or PA5317 or PA4496 or PA4497 or PA4502 | -
rxn05175_c0: spermidine transport via ABC system | H2O [cytosol_0] + ATP [cytosol_0] + Spermidine [extracellular_0] -> ADP [cytosol_0] + Phosphate [cytosol_0] + H+ [cytosol_0] + Spermidine [cytosol_0] | several | 3.6.3.31 | spuH and (PA0205 or PA0605 or potB or PA0325) and spuF and (PA0603 or PA0326 or potA or PA0206) and spuG and (PA0204 or PA0606 or PA0324 or potC) and (potD or PA0323 or PA0604 or PA0602 or PA0222 or PA0203) | -
rxn05183_c0: D methionine transport via ABC system | H2O [cytosol_0] + ATP [cytosol_0] + D-Methionine [extracellular_0] -> ADP [cytosol_0] + Phosphate [cytosol_0] + H+ [cytosol_0] + D-Methionine [cytosol_0] | several | 7.4.2.j | (PA2351 or PA5504) and unknown gene and (PA3931 or PA2349 or PA5505) | -
rxn05217_c0: Aspartate-H+ symport | L-Aspartate [extracellular_0] + H+ [extracellular_0] <-> L-Aspartate [cytosol_0] + H+ [cytosol_0] | several | - | gltP | -
rxn10151_c0: Aspartate transport via proton symport (2 H) | L-Aspartate [extracellular_0] + 2 H+ [extracellular_0] <-> L-Aspartate [cytosol_0] + 2 H+ [cytosol_0] | several | - | dctA | -
rxn10114_c0: formate dehydrogenase (quinone-8: 2 protons) | Formate [cytosol_0] + 3 H+ [cytosol_0] + Ubiquinone-8 [cytosol_0] -> CO2 [cytosol_0] + 2 H+ [extracellular_0] + Ubiquinol-8 [cytosol_0] | several | 1.2.2.1 | unknown genes and fdnG and fdnH and fdnI | -
rxn12848_c0: Gly-Cys ABC transporters | H2O [cytosol_0] + ATP [cytosol_0] + Gly-Cys [extracellular_0] -> ADP [cytosol_0] + Phosphate [cytosol_0] + H+ [cytosol_0] + Gly-Cys [cytosol_0] | several | 3.A.1.5.- | PA4502 or PA4497 or PA4496 or PA5317 or PA4500 | -
rxn05163_c0: putrescine transport via ABC system | H2O [cytosol_0] + ATP [cytosol_0] + Putrescine [extracellular_0] -> ADP [cytosol_0] + Phosphate [cytosol_0] + H+ [cytosol_0] + Putrescine [cytosol_0] | several | 3.6.3.31 | spuF and (PA0205 or PA0605 or potB or PA0325) and spuH and (PA0203 or PA0604 or PA0602 or PA0222 or PA0323 or potD) and (PA0326 or PA0603 or PA0206 or potA) and spuG and (potC or PA0324 or PA0606 or PA0204) | -
rxn05202_c0: Xanthine ion-coupled transport | H+ [extracellular_0] + XAN [extracellular_0] <-> H+ [cytosol_0] + XAN [cytosol_0] | several | 2.A.40.-.- | PA0166 | -
rxn10122_c0: NADH dehydrogenase (ubiquinone-8 & 3.5 protons) | NADH [cytosol_0] + 4.5 H+ [cytosol_0] + Ubiquinone-8 [cytosol_0] <-> NAD [cytosol_0] + 3.5 H+ [extracellular_0] + Ubiquinol-8 [cytosol_0] | several | 1.6.5.3 | nuoN and nuoI and nuoM and nuoE and nuoK and (PA1883 or nuoA) and nuoL and nuoG and nuoF and nuoB and nuoD and nuoH and nuoD and nuoJ | -
rxn05547_c0: oligopeptide transporting ATPase | H2O [cytosol_0] + ATP [cytosol_0] + Gly-Gln [extracellular_0] -> ADP [cytosol_0] + Phosphate [cytosol_0] + H+ [cytosol_0] + Gly-Gln [cytosol_0] | several | 3.6.3.23, 3.A.1.5.- | PA4496 or PA5317 or PA4500 or PA4502 or PA4497 | -
rxn05682_c0: allantoin transport in via proton symport | H+ [extracellular_0] + Allantoin [extracellular_0] <-> H+ [cytosol_0] + Allantoin [cytosol_0] | several | - | PA2073 | -
rxn05515_c0: ATP phosphohydrolase vitamin B12 importing | H2O [cytosol_0] + ATP [cytosol_0] + Vitamin B12r [extracellular_0] -> ADP [cytosol_0] + Phosphate [cytosol_0] + H+ [cytosol_0] + Vitamin B12r [cytosol_0] | several | 3.6.3.33 | unknown genes and PA4045 | -
rxn05527_c0: cytosine transport in via proton symport | H+ [extracellular_0] + Cytosine [extracellular_0] <-> H+ [cytosol_0] + Cytosine [cytosol_0] | several | - | (unknown gene and (codB or codB)) or PA2073 | -
rxn05152_c0: ATP phosphohydrolase polar amino acid importing | H2O [cytosol_0] + ATP [cytosol_0] + L-Aspartate [extracellular_0] -> ADP [cytosol_0] + Phosphate [cytosol_0] + L-Aspartate [cytosol_0] + H+ [cytosol_0] | several | 3.6.3.21 | PA1341 and PA1339 and (PA3858 or PA1342 or PA5082) and PA1340 | -
rxn10168_c0: K plus importing ATPase | H2O [cytosol_0] + ATP [cytosol_0] + K+ [extracellular_0] -> ADP [cytosol_0] + Phosphate [cytosol_0] + H+ [cytosol_0] + K+ [cytosol_0] | several | 3.6.3.10, 3.6.3.12, 7.2.2.d | kdpB or kdpA or kdpC | -
rxn09657_c0: Thiamine transporter | H+ [extracellular_0] + Thiamin [extracellular_0] <-> H+ [cytosol_0] + Thiamin [cytosol_0] | several | - | PA2073 | -
rxn05549_c0: monosaccharide transporting ATPase | H2O [cytosol_0] + ATP [cytosol_0] + Thyminose [extracellular_0] -> ADP [cytosol_0] + Phosphate [cytosol_0] + H+ [cytosol_0] + Thyminose [cytosol_0] | several | 3.6.3.17 | unknown gene and rbsC and rbsA and rbsB | -
rxn05484_c0: acetoacetate transport via proton symport | H+ [extracellular_0] + Acetoacetate [extracellular_0] <-> H+ [cytosol_0] + Acetoacetate [cytosol_0] | several | - | PA2002 | -
rxn05683_c0: Butyrate transport via proton symport reversible | H+ [extracellular_0] + Butyrate [extracellular_0] <-> H+ [cytosol_0] + Butyrate [cytosol_0] | several | - | PA2002 | -
rxn05602_c0: L-lactate reversible transport via proton symport | H+ [extracellular_0] + L-Lactate [extracellular_0] <-> H+ [cytosol_0] + L-Lactate [cytosol_0] | several | - | lldP or lldP | -
rxn05506_c0: Arsenate transporter | Arsenate [cytosol_0] -> Arsenate [extracellular_0] | several | - | arsB | -
rxn05146_c0: ATP phosphohydrolase polar amino acid importing | H2O [cytosol_0] + ATP [cytosol_0] + L-Glutamate [extracellular_0] -> ADP [cytosol_0] + Phosphate [cytosol_0] + L-Glutamate [cytosol_0] + H+ [cytosol_0] | several | 3.6.3.21 | PA1339 and (PA5082 or PA1342 or PA3858) and PA1340 and PA1341 | -
rxn05594_c0: Isethionate transport via ABC system | H2O [cytosol_0] + ATP [cytosol_0] + Isethionate [extracellular_0] -> ADP [cytosol_0] + Phosphate [cytosol_0] + H+ [cytosol_0] + Isethionate [cytosol_0] | several | - | (PA2596 or PA2594 or PA3445 or PA3449 or PA0186 or PA2599 or PA2595) and (PA0184 or PA3447 or PA3442) and (PA0185 or PA3443 or PA3448) | -
rxn05512_c0: butanesulfonate transport via ABC system | H2O [cytosol_0] + ATP [cytosol_0] + butanesulfonate [extracellular_0] -> ADP [cytosol_0] + Phosphate [cytosol_0] + H+ [cytosol_0] + butanesulfonate [cytosol_0] | several | - | (PA2595 or PA2599 or PA0186 or PA3449 or PA2594 or PA3445 or PA2596) and (PA0184 or PA3442 or PA3447) and (PA3443 or PA0185 or PA3448) | -
rxn05181_c0: Glycine betaine transport via ABC system | H2O [cytosol_0] + ATP [cytosol_0] + BET [extracellular_0] -> ADP [cytosol_0] + Phosphate [cytosol_0] + H+ [cytosol_0] + BET [cytosol_0] | several | 3.A.1.12.- | (PA5094 or PA3891) or (PA5378 or PA0030 or PA5388) | -
rxn05312_c0: Inorganic phosphate transporter | Phosphate [cytosol_0] + H+ [cytosol_0] -> Phosphate [extracellular_0] + H+ [extracellular_0] | several | 2.A.20.-.- | PA5207 or (PA0450 or PA4292) | -
rxn05663_c0: L-tryptophan transport in via proton symport | L-Tryptophan [extracellular_0] + H+ [extracellular_0] <-> L-Tryptophan [cytosol_0] + H+ [cytosol_0] | several | 2.A.3.1.- | mtr or (aroP2 or aroP1) | -
rxn10153_c0: Malate transport via proton symport (2 H) | 2 H+ [extracellular_0] + L-Malate [extracellular_0] <-> 2 H+ [cytosol_0] + L-Malate [cytosol_0] | several | - | dctA | -
rxn05605_c0: Maltose permease MAL31 | H+ [extracellular_0] + L-Malate [extracellular_0] <-> H+ [cytosol_0] + L-Malate [cytosol_0] | several | 2.A.56.-.- | dctA or PA0119 | -
rxn12851_c0: Gly-Try ABC transporters | H2O [cytosol_0] + ATP [cytosol_0] + Gly-Tyr [extracellular_0] -> ADP [cytosol_0] + Phosphate [cytosol_0] + H+ [cytosol_0] + Gly-Tyr [cytosol_0] | several | 3.A.1.5.- | PA4497 or PA4502 or PA4500 or PA5317 or PA4496 | -
rxn05153_c0: sulfate transporting ATPase | H2O [cytosol_0] + ATP [cytosol_0] + Sulfate [extracellular_0] -> ADP [cytosol_0] + Phosphate [cytosol_0] + Sulfate [cytosol_0] + H+ [cytosol_0] | several | 3.6.3.25 | cysA and sbp and cysW and cysT | -
rxn05651_c0: sulfate transport in via proton symport | Sulfate [extracellular_0] + H+ [extracellular_0] <-> Sulfate [cytosol_0] + H+ [cytosol_0] | several | 2.A.53.-.- | PA2563 or PA0029 | -
rxn05195_c0: ATP phosphohydrolase ferric ion transporting | H2O [cytosol_0] + ATP [cytosol_0] + fe3 [extracellular_0] -> ADP [cytosol_0] + Phosphate [cytosol_0] + H+ [cytosol_0] + fe3 [cytosol_0] | several | 3.6.3.30, 7.2.2.e | unknown gene | -
rxn05209_c0: Proton sodium antiport | H+ [cytosol_0] + Na+ [extracellular_0] <-> H+ [extracellular_0] + Na+ [cytosol_0] | several | - | (PA5529 or PA3739 or PA5518) or PA3660 or (PA3660 and unknown gene) | -
rxn10163_c0: Tetradecanoate transport via proton symport | H+ [extracellular_0] + Myristic acid [extracellular_0] <-> H+ [cytosol_0] + Myristic acid [cytosol_0] | several | - | PA1764 or PA1288 or PA4589 | -
rxn05618_c0: manganese transport in via proton symport | Mn2+ [extracellular_0] + H+ [extracellular_0] -> Mn2+ [cytosol_0] + H+ [cytosol_0] | several | 2.A.55.-.- | PA4334 or PA0809 | -
rxn10474_c0: cobalt transport in/out via permease (no H+) | Co2+ [cytosol_0] <-> Co2+ [extracellular_0] | several | - | cmaX or corA or PA1873 | -
rxn05613_c0: L-methionine S-oxide transport via ABC system | H2O [cytosol_0] + ATP [cytosol_0] + L-Methionine S-oxide [extracellular_0] -> ADP [cytosol_0] + Phosphate [cytosol_0] + H+ [cytosol_0] + L-Methionine S-oxide [cytosol_0] | several | - | unknown gene and (PA5505 or PA3931 or PA2349) and (PA5504 or PA2351) | -
rxn05493_c0: Transport of a ketoglutarate extracellular | 2-Oxoglutarate [extracellular_0] + H+ [extracellular_0] <-> 2-Oxoglutarate [cytosol_0] + H+ [cytosol_0] | several | 2.A.1.6.- | PA5530 | -
rxn10343_c0: Mercury (Hg+2) ABC transporter | H2O [cytosol_0] + ATP [cytosol_0] + Hg2+ [cytosol_0] -> ADP [cytosol_0] + Phosphate [cytosol_0] + H+ [cytosol_0] + Hg2+ [extracellular_0] | several | - | PA3690 or PA3920 | -
rxn05544_c0: oligopeptide transporting ATPase | H2O [cytosol_0] + ATP [cytosol_0] + Ala-Leu [extracellular_0] -> ADP [cytosol_0] + Phosphate [cytosol_0] + H+ [cytosol_0] + Ala-Leu [cytosol_0] | several | 3.6.3.23, 3.A.1.5.- | PA4497 or PA4502 or PA4500 or PA4496 or PA5317 | -
rxn05171_c0: nitrate transporting ATPase | H2O [cytosol_0] + ATP [cytosol_0] + Nitrate [extracellular_0] -> ADP [cytosol_0] + Phosphate [cytosol_0] + H+ [cytosol_0] + Nitrate [cytosol_0] | several | 3.6.3.26, 7.3.2.e | PA3513 | -
rxn10120_c0: Nitrate reductase (Ubiquinol-8) | 2 H+ [cytosol_0] + Nitrate [cytosol_0] + Ubiquinol-8 [cytosol_0] -> H2O [cytosol_0] + 2 H+ [extracellular_0] + Nitrite [cytosol_0] + Ubiquinone-8 [cytosol_0] | several | 1.7.99.4 | (narI and narJ and narH and narG) or napA or unknown genes and napB and napC) | -
rxn05627_c0: nitrate transport in via proton symport | H+ [extracellular_0] + Nitrate [extracellular_0] <-> H+ [cytosol_0] + Nitrate [cytosol_0] | several | - | nasA | -
rxn05551_c0: ethanolamine transport in/out via proton symport | H+ [extracellular_0] + Aminoethanol [extracellular_0] <-> H+ [cytosol_0] + Aminoethanol [cytosol_0] | several | 2.A.3.5.- | PA4023 | -
rxn05599_c0: cysteate transport via ABC system | H2O [cytosol_0] + ATP [cytosol_0] + L-Cysteate [extracellular_0] -> ADP [cytosol_0] + Phosphate [cytosol_0] + H+ [cytosol_0] + L-Cysteate [cytosol_0] | several | - | (PA2595 or PA0186 or PA2599 or PA3449 or PA2594 or PA3445 or PA2596) and (PA3442 or PA3447 or PA0184) and (PA0185 or PA3443 or PA3448) | -
rxn05537_c0: oligopeptide transporting ATPase | H2O [cytosol_0] + ATP [cytosol_0] + gly-asp-L [extracellular_0] -> ADP [cytosol_0] + Phosphate [cytosol_0] + H+ [cytosol_0] + gly-asp-L [cytosol_0] | several | 3.6.3.23 | PA4500 or PA5317 or PA4496 or PA4497 or PA4502 | -
rxn05313_c0: phosphate transport inout via three Na plus symporter | Phosphate [extracellular_0] + 3 Na+ [extracellular_0] <-> Phosphate [cytosol_0] + 3 Na+ [cytosol_0] | several | 2.A.58.-.- | PA4822 or PA5473 | -
rxn05154_c0: ATP phosphohydrolase polar amino acid importing | H2O [cytosol_0] + ATP [cytosol_0] + L-Arginine [extracellular_0] -> ADP [cytosol_0] + Phosphate [cytosol_0] + L-Arginine [cytosol_0] + H+ [cytosol_0] | several | 3.6.3.21, 3.A.1.3.- | PA5154 | -
rxn05620_c0: MOPS transport via ABC system | H2O [cytosol_0] + ATP [cytosol_0] + MOPS [extracellular_0] -> ADP [cytosol_0] + Phosphate [cytosol_0] + H+ [cytosol_0] + MOPS [cytosol_0] | several | - | (PA0185 or PA3443 or PA3448) and (PA2595 or PA2599 or PA0186 or PA2596 or PA3449 or PA2594 or PA3445) and (PA0184 or PA3442 or PA3447) | -
rxn10806_c0: cytochrome oxidase bd (menaquinol-8: 2 protons) | 0.5 O2 [cytosol_0] + 2 H+ [cytosol_0] + Menaquinol 8 [cytosol_0] -> H2O [cytosol_0] + 2 H+ [extracellular_0] + Menaquinone 8 [cytosol_0] | several | - | PA4430 or (cyoA or cyoA) or cioA or PA4431 or (cyoC or cyoC) or cioB or sdhC or (cyoD or cyoD) or (cyoB or cyoB) | -
rxn05201_c0: Hypoxanthine ion-coupled transport | H+ [extracellular_0] + HYXN [extracellular_0] <-> H+ [cytosol_0] + HYXN [cytosol_0] | several | - | PA1519 or PA4719 | -
rxn05656_c0: sulfoacetate transport via ABC system | H2O [cytosol_0] + ATP [cytosol_0] + Sulfoacetate [extracellular_0] -> ADP [cytosol_0] + Phosphate [cytosol_0] + H+ [cytosol_0] + Sulfoacetate [cytosol_0] | several | - | (PA3448 or PA0185 or PA3443) and (PA2595 or PA0186 or PA2599 or PA2596 or PA3449 or PA3445 or PA2594) and (PA0184 or PA3442 or PA3447) | -
rxn05538_c0: Dipeptide transport via ABC system (gly-pro-L) | H2O [cytosol_0] + ATP [cytosol_0] + gly-pro-L [extracellular_0] -> ADP [cytosol_0] + Phosphate [cytosol_0] + H+ [cytosol_0] + gly-pro-L [cytosol_0] | several | 3.A.1.5.- | PA4496 or PA5317 or PA4500 or PA4502 or PA4497 | -
rxn10043_c0: cytochrome-c oxidase (H+/e- = 2) | 0.5 O2 [cytosol_0] + 6 H+ [cytosol_0] + 2 Cytochrome c2+ [cytosol_0] <-> H2O [cytosol_0] + 4 H+ [extracellular_0] + 2 Cytochrome c3+ [cytosol_0] | several | 1.9.3.1 | coxB and unknown gene and coIII and coxA | -
rxn05176_c0: thiosulfate transport via ABC system | H2O [cytosol_0] + ATP [cytosol_0] + H2S2O3 [extracellular_0] -> ADP [cytosol_0] + Phosphate [cytosol_0] + H+ [cytosol_0] + H2S2O3 [cytosol_0] | several | 3.6.3.25, 7.3.2.d | sbp or cysA | -
rxn12849_c0: Gly-Leu ABC transporters | H2O [cytosol_0] + ATP [cytosol_0] + Gly-Leu [extracellular_0] -> ADP [cytosol_0] + Phosphate [cytosol_0] + H+ [cytosol_0] + Gly-Leu [cytosol_0] | several | 3.A.1.5.- | PA5317 or PA4496 or PA4500 or PA4502 or PA4497 | -
rxn05301_c0: TYRt6 | H+ [extracellular_0] + L-Tyrosine [extracellular_0] <-> H+ [cytosol_0] + L-Tyrosine [cytosol_0] | several | 2.A.3.1.- | (aroP1 or aroP2) or PA3766 | -
rxn05179_c0: nonpolar amino acid transporting ATPase | H2O [cytosol_0] + ATP [cytosol_0] + L-Isoleucine [extracellular_0] -> ADP [cytosol_0] + Phosphate [cytosol_0] + H+ [cytosol_0] + L-Isoleucine [cytosol_0] | several | 3.6.3.22 | (braG or PA4909) or PA4913 or (braE or PA4911) or (braF or PA4910) or (braD or PA4912) | -
rxn05596_c0: potassium transport out via proton antiport | H+ [extracellular_0] + K+ [cytosol_0] <-> H+ [cytosol_0] + K+ [extracellular_0] | several | 2.A.37.-.- | (trkH or trkH) or trkA | -
rxn05468_c0: O2 transport via diffusion | O2 [extracellular_0] <-> O2 [cytosol_0] | several | - | unknown gene | -
rxn05187_c0: Vitamin ABC transport | H2O [cytosol_0] + ATP [cytosol_0] + Vitamin B12 [extracellular_0] -> ADP [cytosol_0] + Phosphate [cytosol_0] + H+ [cytosol_0] + Vitamin B12 [cytosol_0] | several | - | unknown gene and PA4045 and unknown gene | -
rxn09692_c0: choline transport via proton symport | H+ [extracellular_0] + Choline [extracellular_0] <-> H+ [cytosol_0] + Choline [cytosol_0] | several | - | PA3933 or betT1 or PA5291 | -
rxn05534_c0: Dipeptide transport via ABC system (gly-glu) | H2O [cytosol_0] + ATP [cytosol_0] + gly-glu-L [extracellular_0] -> ADP [cytosol_0] + Phosphate [cytosol_0] + H+ [cytosol_0] + gly-glu-L [cytosol_0] | several | - | PA4502 or PA4497 or PA4496 or PA5317 or PA4500 | -
rxn05669_c0: L-valine transport in via proton symport | H+ [extracellular_0] + L-Valine [extracellular_0] <-> H+ [cytosol_0] + L-Valine [cytosol_0] | several | - | braB or braZ | -
rxn05621_c0: methanesulfonate transport via ABC system | H2O [cytosol_0] + ATP [cytosol_0] + methanesulfonate [extracellular_0] -> ADP [cytosol_0] + Phosphate [cytosol_0] + H+ [cytosol_0] + methanesulfonate [cytosol_0] | several | - | (PA3443 or PA0185 or PA3448) and (PA3449 or PA3445 or PA2594 or PA2596 or PA2595 or PA2599 or PA0186) and (PA0184 or PA3442 or PA3447) | -
rxn05540_c0: oligopeptide transporting ATPase | H2O [cytosol_0] + ATP [cytosol_0] + Ala-Gln [extracellular_0] -> ADP [cytosol_0] + Phosphate [cytosol_0] + H+ [cytosol_0] + Ala-Gln [cytosol_0] | several | 3.6.3.23, 3.A.1.5.- | PA4500 or PA4496 or PA5317 or PA4497 or PA4502 | -
rxn05197_c0: Uracil permease | H+ [extracellular_0] + Uracil [extracellular_0] <-> H+ [cytosol_0] + Uracil [cytosol_0] | several | 2.A.40.-.- | PA2073 or (uraA or uraA) | -
rxn05536_c0: Dipeptide transport via ABC system (met-ala) | H2O [cytosol_0] + ATP [cytosol_0] + met-L-ala-L [extracellular_0] -> ADP [cytosol_0] + Phosphate [cytosol_0] + H+ [cytosol_0] + met-L-ala-L [cytosol_0] | several | 3.A.1.5.- | PA4497 or PA4502 or PA4500 or PA5317 or PA4496 | -
rxn05168_c0: nonpolar amino acid transporting ATPase | H2O [cytosol_0] + ATP [cytosol_0] + L-Valine [extracellular_0] -> ADP [cytosol_0] + Phosphate [cytosol_0] + H+ [cytosol_0] + L-Valine [cytosol_0] | several | 3.6.3.22 | (braG or PA4909) or PA4913 or (braE or PA4911) or (braF or PA4910) or (braD or PA4912) | -
rxn05546_c0: Dipeptide transport via ABC system (gly-asn) | H2O [cytosol_0] + ATP [cytosol_0] + gly-asn-L [extracellular_0] -> ADP [cytosol_0] + Phosphate [cytosol_0] + H+ [cytosol_0] + gly-asn-L [cytosol_0] | several | 3.A.1.5.- | PA4500 or PA5317 or PA4496 or PA4497 or PA4502 | -
rxn10161_c0: Octadecanoate transport via proton symport | H+ [extracellular_0] + ocdca [extracellular_0] <-> H+ [cytosol_0] + ocdca [cytosol_0] | several | - | PA4589 or PA1288 or PA1764 | -
rxn05206_c0: Potassium uptake | K+ [extracellular_0] <-> K+ [cytosol_0] | several | 1.A.1.-.- | PA1408 or PA5022 or PA5121 | -
rxn05543_c0: oligopeptide transporting ATPase | H2O [cytosol_0] + ATP [cytosol_0] + Ala-His [extracellular_0] -> ADP [cytosol_0] + Phosphate [cytosol_0] + H+ [cytosol_0] + Ala-His [cytosol_0] | several | 3.6.3.23, 3.A.1.5.- | PA4497 or PA4502 or PA4500 or PA4496 or PA5317 | -
rxn05306_c0: PHEt6 | L-Phenylalanine [extracellular_0] + H+ [extracellular_0] <-> L-Phenylalanine [cytosol_0] + H+ [cytosol_0] | several | 2.A.3.1.- | (aroP2 or aroP1) and unknown gene | -
rxn05467_c0: CO2 transporter via diffusion | CO2 [extracellular_0] <-> CO2 [cytosol_0] | several | - | unknown gene | -
rxn05514_c0: calcium transport in/out via proton antiporter | H+ [cytosol_0] + Ca2+ [extracellular_0] -> Ca2+ [cytosol_0] + H+ [extracellular_0] | several | 2.A.19.-.- | unknown gene | -
rxn12376_c0: transport of 4-hydroxybenzyl alcohol [extraorganism-cytosol](passive) | 4-Hydroxy-benzylalcohol [cytosol_0] -> 4-Hydroxy-benzylalcohol [extracellular_0] | several | - | unknown gene | -
rxn10473_c0: chlorideion transport out via diffusion | Cl- [extracellular_0] -> Cl- [cytosol_0] | several | - | unknown gene | -
rxn05221_c0: Na plus Proline L symporter | L-Proline [extracellular_0] + Na+ [extracellular_0] <-> L-Proline [cytosol_0] + Na+ [cytosol_0] | several | - | putP | -
rxn10945_c0: EX_pro_L_e | L-Proline [cytosol_0] <-> L-Proline [extracellular_0] | several | - | PA5370 | -
rxn05165_c0: nonpolar amino acid transporting ATPase | H2O [cytosol_0] + ATP [cytosol_0] + L-Proline [extracellular_0] -> ADP [cytosol_0] + Phosphate [cytosol_0] + H+ [cytosol_0] + L-Proline [cytosol_0] | several | 3.6.3.22 | (PA3891 or PA5094) or (PA5388 or PA5378 or PA0030) | -
rxn05638_c0: L-proline transport in via proton symport | H+ [extracellular_0] + L-Proline [extracellular_0] <-> H+ [cytosol_0] + L-Proline [cytosol_0] | several | - | PA5370 | -
rxn10148_c0: Lysine/Cadaverine antiporter | L-Lysine [extracellular_0] + H+ [extracellular_0] + Cadaverine [cytosol_0] <-> L-Lysine [cytosol_0] + H+ [cytosol_0] + Cadaverine [extracellular_0] | several | - | PA1819 | -
rxn09674_c0: L-lysine reversible transport via proton symport | L-Lysine [extracellular_0] + H+ [extracellular_0] <-> L-Lysine [cytosol_0] + H+ [cytosol_0] | several | - | lysP or lysP | -
rxn05305_c0: L lysine transport out via proton antiport reversible | L-Lysine [cytosol_0] + H+ [extracellular_0] <-> L-Lysine [extracellular_0] + H+ [cytosol_0] | several | - | ambA or PA4365 or PA2916 or PA2710 or PA4145a | -
rxn10481_c0: Copper transport via ABC system | H2O [cytosol_0] + ATP [cytosol_0] + Cu2+ [extracellular_0] -> ADP [cytosol_0] + Phosphate [cytosol_0] + Cu2+ [cytosol_0] + H+ [cytosol_0] | several | - | PA3690 or PA1549 or PA3920 | -
rxn05528_c0: Copper transporting ATPase | H2O [cytosol_0] + ATP [cytosol_0] + Cu2+ [cytosol_0] -> ADP [cytosol_0] + Phosphate [cytosol_0] + Cu2+ [extracellular_0] + H+ [cytosol_0] | several | 3.6.3.-, 3.6.3.4, 3.A.3.-.- | PA1549 or PA3690 or PA3920 | -
rxn05150_c0: zinc transport via ABC system | H2O [cytosol_0] + ATP [cytosol_0] + Zn2+ [extracellular_0] -> ADP [cytosol_0] + Phosphate [cytosol_0] + Zn2+ [cytosol_0] + H+ [cytosol_0] | several | 3.A.1.15.-, 7.2.2.s | znuC and PA5498 and znuB | -
rxn05315_c0: ZN2t4 | Zn2+ [cytosol_0] + H+ [extracellular_0] + K+ [extracellular_0] <-> Zn2+ [extracellular_0] + H+ [cytosol_0] + K+ [cytosol_0] | several | - | PA1297 or PA0397 | -
rxn10571_c0: Mg2 plus importing ATPase | H2O [cytosol_0] + ATP [cytosol_0] + Mg [extracellular_0] -> ADP [cytosol_0] + Phosphate [cytosol_0] + H+ [cytosol_0] + Mg [cytosol_0] | several | 3.6.3.2, 7.2.2.m | unknown gene | -
rxn05616_c0: magnesium transport in/out via permease (no H+) | Mg [cytosol_0] <-> Mg [extracellular_0] | several | 1.A.35.-.- | PA1873 or corA or cmaX | -
rxn05160_c0: monosaccharide transporting ATPase | H2O [cytosol_0] + ATP [cytosol_0] + D-Ribose [extracellular_0] -> ADP [cytosol_0] + Phosphate [cytosol_0] + H+ [cytosol_0] + D-Ribose [cytosol_0] | several | 3.6.3.17 | unknown gene and rbsB and rbsA and rbsC | -
rxn05644_c0: D-ribose transport out via ABC system | H2O [cytosol_0] + ATP [cytosol_0] + D-Ribose [cytosol_0] -> ADP [cytosol_0] + Phosphate [cytosol_0] + H+ [cytosol_0] + D-Ribose [extracellular_0] | several | 3.A.1.2.- | unknown gene and rbsC and rbsA and rbsB | -

Genes: PA5167, PA4616, PA3779, PA0884, dctA, PA0119, nasA, PA1497, PA3362, cioA, PA5504, PA2351, PA2349, PA3931, PA5505, PA3920, PA3690, PA5317, PA4496, PA4500, PA4502, PA4497, PA5207, PA4292, PA0450, PA3760, fruI, putP, PA1271, PA0434, PA4045, PA1819, fruA, gltS, PA1112, gcd, PA1549, glpT, PA1569, pntB, pntAA, pntAB, sth, braG, PA4909, PA4913, braE, PA4911, PA4910, braF, braD, PA4912, braC, braB, braZ, PA2004, amtB, PA3039, arcD, PA0185, PA3443, PA3448, PA0184, PA3447, PA3442, PA2596, PA2594, PA3445, PA3449, PA2599, PA0186, PA2595, PA4358, PA0216, PA0215, PA1958, pstB, pstA, pstS, pstC, gabP, cyoA, cyoC, cyoD, cyoB, cioB, sdhC, PA4430, PA4431, PA5468, citA, znuC, PA5498, znuB, PA1288, PA4589, PA1764, hisJ, hisQ, hisP, aotM, hisM, PA3513, PA2308, PA3937, PA3938, PA2309, PA2307, PA3936, spuH, PA0205, PA0605, potB, PA0325, spuF, PA0603, PA0326, potA, PA0206, spuG, PA0204, PA0606, PA0324, potC, potD, PA0323, PA0604, PA0602, PA0222, PA0203, PA4981, gltP, PA3761, fdnG, fdnH, fdnI, PA0166, nuoN, nuoI, nuoM, nuoE, nuoK, PA1883, nuoA, nuoL, nuoG, nuoF, nuoB, nuoD, nuoH, nuoJ, PA2073, codB, PA1341, PA1339, PA3858, PA1342, PA5082, PA1340, kdpB, kdpA, kdpC, rbsC, rbsA, rbsB, PA2002, lldP, arsB, lysP, PA5094, PA3891, PA5378, PA0030, PA5388, PA1297, PA0397, mtr, aroP2, aroP1, cysA, sbp, cysW, cysT, PA5370, PA5529, PA3739, PA5518, PA3660, nirB, narG, narH, narJ, narI, napA, PA4334, PA0809, cmaX, corA, PA1873, napB, napC, PA5530, PA4023, PA4822, PA5473, PA5154, PA1519, PA4719, PA2563, PA0029, coxB, coIII, coxA, PA3766, trkH, trkA, PA3933, betT1, PA5291, uraA, PA1408, PA5022, PA5121, ambA, PA4365, PA2916, PA2710, PA4145a